699034.5.definedminimal (emmamglass/reconstructor): Chloroalkane and chloroalkene degradation
Organism: an organism or community that the file does not name
8 reactions and 10 genes.
The model file names no subsystems; reactions are grouped by the subsystem or pathway that their identifiers have in BiGG, VMH, KEGG or MetaCyc, so a group may be only a fragment of its pathway.
The model names genes by KEGG entries, such as pdc:CDIF630_03291. These are probably homologs, not this organism's own genes.

reaction | equation | compartment | EC | gene rule | PMID
rxn14089_c: cis-3-Chloro-2-propene-1-ol:NAD+ oxidoreductase | cis-3-Chloro-2-propene-1-ol + NAD <-> cis-3-Chloroallyl aldehyde + NADH + H+ | cytosol | 1.1.1.1 | pdc:CDIF630_03291 or toc:Toce_0214 or cdc:CD196_2753 or cdc:CD196_0353 or pfu:PF0075 | -
rxn06890_c: rxn06890 | H2O + cis-3-Chloroallyl aldehyde -> cis-3-Chloroacrylic acid + 3 H+ | cytosol | 1.2.1.3 | cdc:CD196_2070 | -
rxn03790_c: rxn03790 | PCE + H+ <-> TCE + Cl- | cytosol | 1.97.1.8 | shal:SHALO_1495 | -
rxn03792_c: rxn03792 | TCE + H+ <-> cis-1,2-Dichloroethene + Cl- | cytosol | 1.97.1.8 | shal:SHALO_1495 | -
rxn03791_c: rxn03791 | H+ + TCE <-> trans-1,2-Dichloroethene + Cl- | cytosol | 1.97.1.8 | shal:SHALO_1495 | -
rxn33272_c: Formaldehyde dehydrogenase | H2O + NAD + Formaldehyde <-> NADH + Formate + 2 H+ | cytosol | 1.2.1.46 | malk:MalAC0309_0109 | -
rxn03598_c: Chloroacetaldehyde:NAD+ oxidoreductase | 2-Chloroethanal + H2O + NAD <-> Chloroacetic acid + NADH + 2 H+ | cytosol | 1.2.1.-, 1.2.1.3 | cdc:CD196_2070 | -
rxn06926_c: Reduced Ferredoxin:Acetylene Oxidoreductase (Atp-Hydrolysing) | Ethyne + H2O + ATP + H+ + Reducedferredoxin <-> Ethylene + ADP + Phosphate + Oxidizedferredoxin | cytosol | 1.18.6.1 | metf:CFE53_03355 or mzi:HWN40_01995 | -